One subsystem of SRR9219823.asm1 (Gibbons-Lab/2021_microbiome_course_data), a genome-scale metabolic model of an organism or community that the file does not name: 3 reactions and 2 genes.
The model file names no subsystems; reactions are grouped by the subsystem or pathway that their identifiers have in BiGG, VMH, KEGG or MetaCyc, so a group may be only a fragment of its pathway.

reaction | equation | compartment | EC | gene rule | PMID
Inorganic diphosphatase | H2O + Diphosphate => 2 Phosphate + H+ | cytosol | - | k141_76_89 | -
Polyphosphate utilization  GDP dependent | 47 GDP + Polyphosphate 50 => 47 GTP + Inorganic triphosphate | cytosol | - | k141_104_138 | -
Polyphosphate kinase  PolyP synthesis | 47 ATP + Inorganic triphosphate <=> 47 ADP + Polyphosphate 50 | cytosol | - | k141_104_138 | -

Subsystem: Inorganic polyphosphates metabolism